Nucleotide metabolism - Anaerotignum sp. MB30-C6
KEGG pathway anv01232
Organism: Anaerotignum sp. MB30-C6 (Prokaryotes > Bacteria > Clostridia > Anaerotignum)
The steps and any description are KEGG's general ones. This genome's genes are matched to them by orthology.
Class: Pathway map

## Guanine ribonucleotide biosynthesis, IMP => GDP,GTP (module M00050, partly present)
Step 1: IMP => Xanthosine 5'-phosphate. IMP + NAD+ + H2O <=> Xanthosine 5'-phosphate + NADH + H+ (R01130, EC 1.1.1.205). Catalysed by IMP dehydrogenase: RBQ60_00280.
Step 2: Xanthosine 5'-phosphate => GMP. ATP + Xanthosine 5'-phosphate + Ammonia <=> AMP + Diphosphate + GMP (R01230, EC 6.3.5.2). Catalysed by GMP synthase (glutamine-hydrolysing): guaA (RBQ60_05750). Alternatively: ATP + Xanthosine 5'-phosphate + L-Glutamine + H2O <=> AMP + Diphosphate + GMP + L-Glutamate (R01231, EC 6.3.5.2). Catalysed by GMP synthase (glutamine-hydrolysing): guaA.
Step 3: GMP <=> GDP. ATP + GMP <=> ADP + GDP (R00332, EC 2.7.4.8). Catalysed by guanylate kinase: gmk (RBQ60_11415).
Step 4: GDP <=> GTP. Reaction R00330. No gene is listed for this step.

## Adenine ribonucleotide degradation, AMP => Urate (module M00958, partly present)
Step 1: AMP => IMP. Reaction R00181. No gene is listed for this step.
Step 2: IMP => Inosine. IMP + H2O <=> Inosine + Orthophosphate (R01126, EC 3.1.3.5). Catalysed by 5'-nucleotidase / UDP-sugar diphosphatase: RBQ60_10625.
Step 3: From the substrate of step 1: AMP => Adenosine. AMP + H2O <=> Adenosine + Orthophosphate (R00183, EC 3.1.3.5). Catalysed by 5'-nucleotidase / UDP-sugar diphosphatase: RBQ60_10625.
Step 4: Adenosine => Inosine. Adenosine + H2O <=> Inosine + Ammonia (R01560, EC 3.5.4.4). Catalysed by adenosine deaminase: add (RBQ60_13540); purine-nucleoside/S-methyl-5'-thioadenosine phosphorylase / adenosine deaminase: pgeF (RBQ60_01855).
Step 5: Inosine <=> Hypoxanthine. Inosine + Orthophosphate <=> Hypoxanthine + alpha-D-Ribose 1-phosphate (R01863, EC 2.4.2.1). Catalysed by purine-nucleoside phosphorylase: deoD (RBQ60_00855); purine-nucleoside/S-methyl-5'-thioadenosine phosphorylase / adenosine deaminase: pgeF.
Step 6: Hypoxanthine => Xanthine. Reaction R01768 or R01769. No gene is listed for this step.
Step 7: Xanthine => Urate. Reaction R02103 or R02107. No gene is listed for this step.

## Adenine ribonucleotide biosynthesis, IMP => ADP,ATP (module M00049, partly present)
Step 1: IMP => N6-(1,2-Dicarboxyethyl)-AMP. GTP + IMP + L-Aspartate <=> GDP + Orthophosphate + N6-(1,2-Dicarboxyethyl)-AMP (R01135, EC 6.3.4.4). Catalysed by adenylosuccinate synthase: RBQ60_10035.
Step 2: N6-(1,2-Dicarboxyethyl)-AMP => AMP. N6-(1,2-Dicarboxyethyl)-AMP <=> Fumarate + AMP (R01083, EC 4.3.2.2). Catalysed by adenylosuccinate lyase: purB (RBQ60_03320).
Step 3: AMP <=> ADP. ATP + AMP <=> 2 ADP (R00127, EC 2.7.4.3). Catalysed by adenylate kinase: RBQ60_12310.
Step 4: ADP <=> ATP. Reaction R00331. No gene is listed for this step.

## Pyrimidine deoxyribonucleotide biosynthesis, UDP => dTTP (module M00938, partly present)
Step 1: UDP <=> dUDP. Reaction R02018. No gene is listed for this step.
Step 2: dUDP <=> dUTP. Reaction R02331. No gene is listed for this step.
Step 3: dUTP => dUMP. dUTP + H2O <=> dUMP + Diphosphate (R02100, EC 3.6.1.23). Catalysed by dUTP diphosphatase: RBQ60_14785.
Step 4: dUMP => dTMP. dUMP + 5,10-Methylenetetrahydrofolate <=> Dihydrofolate + dTMP (R02101, EC 2.1.1.45). Catalysed by thymidylate synthase: thyA (RBQ60_00975).
Step 5: dTMP => dTDP. ATP + dTMP <=> ADP + dTDP (R02094, EC 2.7.4.9). Catalysed by dTMP kinase: tmk (RBQ60_01630).
Step 6: dTDP <=> dTTP. Reaction R02093. No gene is listed for this step.

## Guanine ribonucleotide degradation, GMP => Urate (module M00959, partly present)
Step 1: GMP => Guanosine. GMP + H2O <=> Guanosine + Orthophosphate (R01227, EC 3.1.3.5). Catalysed by 5'-nucleotidase / UDP-sugar diphosphatase: RBQ60_10625.
Step 2: Guanosine <=> Guanine. Guanosine + Orthophosphate <=> Guanine + alpha-D-Ribose 1-phosphate (R02147, EC 2.4.2.1). Catalysed by purine-nucleoside phosphorylase: deoD; purine-nucleoside/S-methyl-5'-thioadenosine phosphorylase / adenosine deaminase: pgeF.
Step 3: Guanine => Xanthine. Reaction R01676. No gene is listed for this step.
Step 4: Xanthine => Urate. Reaction R02103 or R02107. No gene is listed for this step.

## Further reactions
- UMP <=> UDP. ATP + UMP <=> ADP + UDP (R00158, EC 2.7.4.22). Catalysed by uridylate kinase: pyrH (RBQ60_08400).
- Adenine <=> AMP. AMP + Diphosphate <=> Adenine + 5-Phospho-alpha-D-ribose 1-diphosphate (R00190, EC 2.4.2.7). Catalysed by adenine phosphoribosyltransferase: RBQ60_12900.
- Hypoxanthine => IMP. IMP + Diphosphate <=> Hypoxanthine + 5-Phospho-alpha-D-ribose 1-diphosphate (R01132, EC 2.4.2.8). Catalysed by hypoxanthine phosphoribosyltransferase: hpt (RBQ60_13660).
- dGTP => Deoxyguanosine. dGTP + H2O <=> Deoxyguanosine + Triphosphate (R01856, EC 3.1.5.1). Catalysed by dGTPase: RBQ60_00740.
- dGMP => Deoxyguanosine. dGMP + H2O <=> Deoxyguanosine + Orthophosphate (R01968, EC 3.1.3.5). Catalysed by 5'-nucleotidase / UDP-sugar diphosphatase: RBQ60_10625.
- Deoxyguanosine <=> Guanine. Deoxyguanosine + Orthophosphate <=> Guanine + 2-Deoxy-D-ribose 1-phosphate (R01969, EC 2.4.2.1). Catalysed by purine-nucleoside phosphorylase: deoD.
- Guanine => GMP. GMP + Diphosphate <=> Guanine + 5-Phospho-alpha-D-ribose 1-diphosphate (R01229, EC 2.4.2.22, 2.4.2.8). Catalysed by hypoxanthine phosphoribosyltransferase: hpt; xanthine phosphoribosyltransferase: RBQ60_01305.
- dGMP <=> dGDP. ATP + dGMP <=> ADP + dGDP (R02090, EC 2.7.4.8). Catalysed by guanylate kinase: gmk.
- Uracil => UMP. UMP + Diphosphate <=> Uracil + 5-Phospho-alpha-D-ribose 1-diphosphate (R00966, EC 2.4.2.9). Catalysed by uracil phosphoribosyltransferase: upp (RBQ60_01605).
- UMP => Uridine. UMP + H2O <=> Uridine + Orthophosphate (R00963, EC 3.1.3.5). Catalysed by 5'-nucleotidase / UDP-sugar diphosphatase: RBQ60_10625.
- Uridine => UMP. ATP + Uridine <=> ADP + UMP (R00964, EC 2.7.1.48). Catalysed by uridine kinase: RBQ60_00770, udk (RBQ60_01960).
- Uridine => UMP. GTP + Uridine <=> GDP + UMP (R00968, EC 2.7.1.48). Catalysed by uridine kinase: RBQ60_00770, udk.
- Uridine => Uracil. Uridine + H2O <=> Uracil + D-Ribose (R01080, EC 3.2.2.3, 3.2.2.8). Catalysed by pyrimidine-specific ribonucleoside hydrolase: RBQ60_08300, RBQ60_08305.
- Uridine <=> Uracil. Uridine + Orthophosphate <=> Uracil + alpha-D-Ribose 1-phosphate (R01876, EC 2.4.2.2, 2.4.2.3). Catalysed by pyrimidine-nucleoside phosphorylase: RBQ60_11590; uridine phosphorylase: RBQ60_09685.
- CMP => Cytidine. CMP + H2O <=> Cytidine + Orthophosphate (R00511, EC 3.1.3.5). Catalysed by 5'-nucleotidase / UDP-sugar diphosphatase: RBQ60_10625.
- Cytidine => CMP. ATP + Cytidine <=> ADP + CMP (R00513, EC 2.7.1.48). Catalysed by uridine kinase: RBQ60_00770, udk.
- CMP <=> CDP. ATP + CMP <=> ADP + CDP (R00512, EC 2.7.4.25). Catalysed by CMP/dCMP kinase: cmk (RBQ60_02745).
- Cytidine => CMP. GTP + Cytidine <=> GDP + CMP (R00517, EC 2.7.1.48). Catalysed by uridine kinase: RBQ60_00770, udk.
- Cytidine => Uridine. Cytidine + H2O <=> Uridine + Ammonia (R01878, EC 3.5.4.5). Catalysed by cytidine deaminase: cdd (RBQ60_01420).
- Cytidine => Cytosine. Cytidine + H2O <=> Cytosine + D-Ribose (R02137, EC 3.2.2.8). Catalysed by pyrimidine-specific ribonucleoside hydrolase: RBQ60_08300, RBQ60_08305.
- Cytidine <=> Cytosine. Cytidine + Orthophosphate <=> Cytosine + alpha-D-Ribose 1-phosphate (R02296, EC 2.4.2.2). Catalysed by pyrimidine-nucleoside phosphorylase: RBQ60_11590.
- dCMP => dUMP. dCMP + H2O <=> dUMP + Ammonia (R01663, EC 3.5.4.12). Catalysed by dCMP deaminase: RBQ60_11515.
- dUMP => dUDP. ATP + dUMP <=> ADP + dUDP (R02098, EC 2.7.4.9). Catalysed by dTMP kinase: tmk.
- dUMP => Deoxyuridine. dUMP + H2O <=> Deoxyuridine + Orthophosphate (R02102, EC 3.1.3.5). Catalysed by 5'-nucleotidase / UDP-sugar diphosphatase: RBQ60_10625.
- Deoxyuridine => dUMP. ATP + Deoxyuridine <=> ADP + dUMP (R02099, EC 2.7.1.21). Catalysed by thymidine kinase: RBQ60_01145.
- dCMP => Deoxycytidine. dCMP + H2O <=> Deoxycytidine + Orthophosphate (R01664, EC 3.1.3.5). Catalysed by 5'-nucleotidase / UDP-sugar diphosphatase: RBQ60_10625.
- dCMP <=> dCDP. ATP + dCMP <=> ADP + dCDP (R01665, EC 2.7.4.25). Catalysed by CMP/dCMP kinase: cmk.
- Deoxycytidine => Deoxyuridine. Deoxycytidine + H2O <=> Deoxyuridine + Ammonia (R02485, EC 3.5.4.5). Catalysed by cytidine deaminase: cdd.
- dCTP => dUTP. dCTP + H2O <=> dUTP + Ammonia (R02325, EC 3.5.4.13). Catalysed by dCTP deaminase: dcd (RBQ60_03780), dcd (RBQ60_04295), dcd (RBQ60_13865).
- dTMP => Thymidine. dTMP + H2O <=> Thymidine + Orthophosphate (R01569, EC 3.1.3.5). Catalysed by 5'-nucleotidase / UDP-sugar diphosphatase: RBQ60_10625.
- Thymidine => dTMP. ATP + Thymidine <=> ADP + dTMP (R01567, EC 2.7.1.21). Catalysed by thymidine kinase: RBQ60_01145.
- Thymidine <=> Thymine. Thymidine + Orthophosphate <=> Thymine + 2-Deoxy-D-ribose 1-phosphate (R01570, EC 2.4.2.2). Catalysed by pyrimidine-nucleoside phosphorylase: RBQ60_11590.
- dTTP => dTMP. dTTP + H2O <=> dTMP + Diphosphate (R11323, EC 3.6.1.9). Catalysed by nucleoside triphosphate diphosphatase: mazG (RBQ60_14745).
- Adenosine <=> Adenine. Adenosine + Orthophosphate <=> Adenine + alpha-D-Ribose 1-phosphate (R01561, EC 2.4.2.1). Catalysed by purine-nucleoside phosphorylase: deoD; purine-nucleoside/S-methyl-5'-thioadenosine phosphorylase / adenosine deaminase: pgeF.
- Xanthine => Xanthosine 5'-phosphate. Xanthosine 5'-phosphate + Diphosphate <=> Xanthine + 5-Phospho-alpha-D-ribose 1-diphosphate (R02142, EC 2.4.2.22, 2.4.2.8). Catalysed by hypoxanthine phosphoribosyltransferase: hpt; xanthine phosphoribosyltransferase: RBQ60_01305.
- Xanthosine 5'-phosphate => Xanthosine. Xanthosine 5'-phosphate + H2O <=> Xanthosine + Orthophosphate (R02719, EC 3.1.3.5). Catalysed by 5'-nucleotidase / UDP-sugar diphosphatase: RBQ60_10625.
- Xanthosine <=> Xanthine. Xanthosine + Orthophosphate <=> Xanthine + alpha-D-Ribose 1-phosphate (R02297, EC 2.4.2.1). Catalysed by purine-nucleoside phosphorylase: deoD.
- ATP => ADP. ATP + H2O <=> ADP + Orthophosphate (R00086, EC 3.6.1.15). Catalysed by nucleoside-triphosphatase: RBQ60_08860.
- ATP => AMP. ATP + H2O <=> AMP + Diphosphate (R00087, EC 3.6.1.9). Catalysed by nucleoside triphosphate diphosphatase: mazG.
- ATP => dATP. ATP + Formate <=> dATP + CO2 + H2O (R11634, EC 1.1.98.6). Catalysed by ribonucleoside-triphosphate reductase (formate): RBQ60_13465, nrdD (RBQ60_14775).
- GTP => GMP. GTP + H2O <=> GMP + Diphosphate (R00426, EC 3.6.1.9). Catalysed by nucleoside triphosphate diphosphatase: mazG.
- GTP => dGTP. GTP + Formate <=> dGTP + CO2 + H2O (R11633, EC 1.1.98.6). Catalysed by ribonucleoside-triphosphate reductase (formate): RBQ60_13465, nrdD.
- UTP => UMP. UTP + H2O <=> UMP + Diphosphate (R00662, EC 3.6.1.9). Catalysed by nucleoside triphosphate diphosphatase: mazG.
- UTP => dUTP. UTP + Formate <=> dUTP + CO2 + H2O (R11635, EC 1.1.98.6). Catalysed by ribonucleoside-triphosphate reductase (formate): RBQ60_13465, nrdD.
- CTP => CMP. CTP + H2O <=> CMP + Diphosphate (R00515, EC 3.6.1.9). Catalysed by nucleoside triphosphate diphosphatase: mazG.
- CTP => dCTP. CTP + Formate <=> dCTP + CO2 + H2O (R11636, EC 1.1.98.6). Catalysed by ribonucleoside-triphosphate reductase (formate): RBQ60_13465, nrdD.
- XTP => Xanthosine 5'-phosphate. XTP + H2O <=> Xanthosine 5'-phosphate + Diphosphate (R02720, EC 3.6.1.66). Catalysed by XTP/dITP diphosphohydrolase: RBQ60_13385.
- dITP => 2'-Deoxyinosine 5'-phosphate. dITP + H2O <=> 2'-Deoxyinosine 5'-phosphate + Diphosphate (R03531, EC 3.6.1.66). Catalysed by XTP/dITP diphosphohydrolase: RBQ60_13385.
- 2'-Deoxyinosine 5'-phosphate => Deoxyinosine. 2'-Deoxyinosine 5'-phosphate + H2O <=> Deoxyinosine + Orthophosphate (R12958, EC 3.1.3.5). Catalysed by 5'-nucleotidase / UDP-sugar diphosphatase: RBQ60_10625.
- Deoxyinosine <=> Hypoxanthine. Deoxyinosine + Orthophosphate <=> Hypoxanthine + 2-Deoxy-D-ribose 1-phosphate (R02748, EC 2.4.2.1). Catalysed by purine-nucleoside phosphorylase: deoD.
- dAMP <=> dADP. ATP + dAMP <=> ADP + dADP (R01547, EC 2.7.4.3). Catalysed by adenylate kinase: RBQ60_12310.
- dAMP => Deoxyadenosine. dAMP + H2O <=> Deoxyadenosine + Orthophosphate (R02088, EC 3.1.3.5). Catalysed by 5'-nucleotidase / UDP-sugar diphosphatase: RBQ60_10625.
- Deoxyadenosine => Deoxyinosine. Deoxyadenosine + H2O <=> Deoxyinosine + Ammonia (R02556, EC 3.5.4.4). Catalysed by adenosine deaminase: add.
- Deoxyadenosine <=> Adenine. Deoxyadenosine + Orthophosphate <=> Adenine + 2-Deoxy-D-ribose 1-phosphate (R02557, EC 2.4.2.1). Catalysed by purine-nucleoside phosphorylase: deoD.
